Urea cycle in Escherichia coli 99 1805
Subsystem of AGORA2 Escherichia coli 99 1805, a genome-scale metabolic model of Escherichia coli 99 1805, version 2.01. It holds 9 reactions and 19 genes.

- Acetyl-CoA + L-glutamate => N-acetyl-L-glutamate(2-) + CoA + H+ in the cytosol. N-acetylglutamate synthase (EC 2.3.1.1), encoded by 1005436.3.3327_1.peg.
- N(2)-acetyl-L-ornithine + H2O <=> Acetate + Ornithine in the cytosol. Acetylornithine deacetylase, reversible (EC 3.5.1.14, 3.5.1.16), encoded by 1005436.3.1691.peg or 1005436.3.2087_10.peg or 1005436.3.3160.peg or 1005436.3.3854.peg.
- L-arginine + Glycine <=> guanidinoacetic acid + Ornithine in the cytosol. Glycine Amidinotransferase, Cytosolic (EC 2.1.4.1), encoded by BC69_RS04880 or BC69_RS00475 or BC69_RS23365 or BC69_RS15335.
- Carbamoyl phosphate + Ornithine <=> L-citrulline + H+ + phosphate in the cytosol. ornithine carbamoyltransferase (EC 2.1.3.3), encoded by 1005436.3.4872_21.peg.
- H+ + Ornithine => CO2 + Putrescine in the cytosol. Ornithine Decarboxylase (EC 4.1.1.17), encoded by (WP_000839815.1 or BC69_RS04010 or BC69_RS17860 or WP_001292415.1) or (BC69_RS17190 or WP_001120698.1).
- S-Adenosylmethioninamine + Putrescine => 5-Methylthioadenosine + H+ + Spermidine in the cytosol. Spermidine Synthase (EC 2.5.1.16), encoded by BC69_RS01070.
- 2-acetamido-5-oxopentanoate + NADP+ + phosphate <=> N-acetyl-L-gamma-glutamyl phosphate(3-) + H+ + NADPH in the cytosol. N-acetyl-g-glutamyl-phosphate reductase (EC 1.2.1.38), encoded by 1005436.3.4566.peg.
- L-Glutamate 5-semialdehyde => 1-Pyrroline-5-carboxylate + H2O + H+ in the cytosol. L-Glutamate 5-Semialdehyde Dehydratase (Spontaneous), no gene assigned.
- L-glutamine + Pyruvate => 2-oxoglutaramate + L-alanine in the cytosol. L-Glutamine:Pyruvate Aminotransferase (EC 2.6.1.15), encoded by WP_000069223.1.